One subsystem of Model Exported from COBRA Toolbox (emilpaulitz/PCM), a genome-scale metabolic model of an organism or community that the file does not name: 6 reactions and 1 gene.

1. L-Leucine:2-oxoglutarate aminotransferase, EC 2.6.1.42
   alpha-Ketoglutarate, 2-Oxoglutarate + L-Leucine + 0.0861593 prot_G00752 => Glutamate + 4-Methyl-2-oxopentanoate  (chloroplast)
   Genes: ATAre_1_3G44870

2. L-Leucine:2-oxoglutarate aminotransferase (reversible), EC 2.6.1.42
   Glutamate + 4-Methyl-2-oxopentanoate + 0.148933 prot_G00752 => alpha-Ketoglutarate, 2-Oxoglutarate + L-Leucine  (chloroplast)
   Genes: ATAre_1_3G44870

3. L-Valine:2-oxoglutarate aminotransferase, EC 2.6.1.42
   alpha-Ketoglutarate, 2-Oxoglutarate + L-Valine + 0.0847584 prot_G00752 => Glutamate + 3-Methyl-2-oxobutanoate  (chloroplast)
   Genes: ATAre_1_3G44870

4. L-Valine:2-oxoglutarate aminotransferase (reversible), EC 2.6.1.42
   Glutamate + 3-Methyl-2-oxobutanoate + 0.0599154 prot_G00752 => alpha-Ketoglutarate, 2-Oxoglutarate + L-Valine  (chloroplast)
   Genes: ATAre_1_3G44870

5. L-Isoleucine:2-oxoglutarate aminotransferase, EC 2.6.1.42
   alpha-Ketoglutarate, 2-Oxoglutarate + H+, proton + L-Isoleucine + 0.0599154 prot_G00752 => Glutamate + (S)-3-Methyl-2-oxopentanoic acid  (chloroplast)
   Genes: ATAre_1_3G44870

6. L-Isoleucine:2-oxoglutarate aminotransferase (reversible), EC 2.6.1.42
   Glutamate + (S)-3-Methyl-2-oxopentanoic acid + 0.0599154 prot_G00752 => alpha-Ketoglutarate, 2-Oxoglutarate + H+, proton + L-Isoleucine  (chloroplast)
   Genes: ATAre_1_3G44870

Subsystem: Valine, leucine and isoleucine degradation